A KEGG organism pathway
Organism: Leisingera caerulea (Prokaryotes > Bacteria > Alphaproteobacteria > Leisingera) (part 3 of 8)
The steps and any description are KEGG's general ones. This genome's genes are matched to them by orthology.

Reaction sequence 26
5. N(gamma)-Acetyldiaminobutyrate <=> Ectoine. N(gamma)-Acetyldiaminobutyrate <=> H2O + Ectoine (R06979, EC 4.2.1.108). Catalysed by L-ectoine synthase: K3721_04215.

Reaction sequence 27
1. L-Histidine <=> Urocanate. L-Histidine <=> Urocanate + Ammonia (R01168, EC 4.3.1.3). Catalysed by histidine ammonia-lyase: hutH (K3721_20140).
2. Urocanate <=> 4-Imidazolone-5-propanoate. 4-Imidazolone-5-propanoate <=> Urocanate + H2O (R02914, EC 4.2.1.49). Catalysed by urocanate hydratase: K3721_20150.
3. 4-Imidazolone-5-propanoate <=> N-Formimino-L-glutamate. 4-Imidazolone-5-propanoate + H2O <=> N-Formimino-L-glutamate (R02288, EC 3.5.2.7). Catalysed by imidazolonepropionase: hutI (K3721_20135).
4. N-Formimino-L-glutamate <=> N-Formyl-L-glutamate. N-Formimino-L-glutamate + H2O <=> N-Formyl-L-glutamate + Ammonia (R02286, EC 3.5.3.13). Catalysed by formimidoylglutamate deiminase: K3721_18495.
5. N-Formyl-L-glutamate <=> L-Glutamate. N-Formyl-L-glutamate + H2O <=> Formate + L-Glutamate (R00525, EC 3.5.1.68). Catalysed by N-formylglutamate deformylase: hutG (K3721_20145).

Reaction sequence 28
1. D-Fructose 6-phosphate + D-Glyceraldehyde 3-phosphate <=> D-Erythrose 4-phosphate + D-Xylulose 5-phosphate (R01067, EC 2.2.1.1). Catalysed by transketolase: tkt (K3721_08065).
2. D-Erythrose 4-phosphate + D-Fructose 6-phosphate <=> Sedoheptulose 7-phosphate + D-Glyceraldehyde 3-phosphate. Sedoheptulose 7-phosphate + D-Glyceraldehyde 3-phosphate <=> D-Erythrose 4-phosphate + D-Fructose 6-phosphate (R08575, EC 2.2.1.2). Catalysed by transaldolase: fsa (K3721_13160).
3. Sedoheptulose 7-phosphate + D-Glyceraldehyde 3-phosphate <=> D-Ribose 5-phosphate + D-Xylulose 5-phosphate (R01641, EC 2.2.1.1). Catalysed by transketolase: tkt.
4. D-Xylulose 5-phosphate <=> D-Ribulose 5-phosphate. D-Ribulose 5-phosphate <=> D-Xylulose 5-phosphate (R01529, EC 5.1.3.1). Catalysed by ribulose-phosphate 3-epimerase: rpe (K3721_03750).
5. D-Ribulose 5-phosphate <=> D-Ribose 5-phosphate. D-Ribose 5-phosphate <=> D-Ribulose 5-phosphate (R01056, EC 5.3.1.6). Catalysed by ribose 5-phosphate isomerase A: rpiA (K3721_05345).

Reaction sequence 29
1. Pantothenate <=> D-4'-Phosphopantothenate. ATP + Pantothenate <=> ADP + D-4'-Phosphopantothenate (R03018, EC 2.7.1.33). Catalysed by type III pantothenate kinase: K3721_11030.
2. D-4'-Phosphopantothenate <=> (R)-4'-Phosphopantothenoyl-L-cysteine. CTP + D-4'-Phosphopantothenate + L-Cysteine <=> CMP + Diphosphate + (R)-4'-Phosphopantothenoyl-L-cysteine (R04231, EC 6.3.2.5). Catalysed by phosphopantothenoylcysteine decarboxylase / phosphopantothenate---cysteine ligase: coaBC (K3721_15095).
3. (R)-4'-Phosphopantothenoyl-L-cysteine <=> Pantetheine 4'-phosphate. (R)-4'-Phosphopantothenoyl-L-cysteine <=> Pantetheine 4'-phosphate + CO2 (R03269, EC 4.1.1.36). Catalysed by phosphopantothenoylcysteine decarboxylase / phosphopantothenate---cysteine ligase: coaBC.
4. Pantetheine 4'-phosphate <=> Dephospho-CoA. ATP + Pantetheine 4'-phosphate <=> Diphosphate + Dephospho-CoA (R03035, EC 2.7.7.3). Catalysed by pantetheine-phosphate adenylyltransferase: coaD (K3721_08040).
5. Dephospho-CoA <=> CoA. ATP + Dephospho-CoA <=> ADP + CoA (R00130, EC 2.7.1.24). Catalysed by dephospho-CoA kinase: coaE (K3721_17650).

Reaction sequence 30
1. Pimeloyl-[acyl-carrier protein] <=> 8-Amino-7-oxononanoate. Pimeloyl-[acyl-carrier protein] + L-Alanine <=> 8-Amino-7-oxononanoate + Acyl-carrier protein + CO2 (R10124, EC 2.3.1.47). Catalysed by 8-amino-7-oxononanoate synthase: K3721_11790.
2. New starting compound: Pimeloyl-CoA <=> 8-Amino-7-oxononanoate. Pimeloyl-CoA + L-Alanine <=> 8-Amino-7-oxononanoate + CoA + CO2 (R03210, EC 2.3.1.47). Catalysed by 8-amino-7-oxononanoate synthase: K3721_11790.
3. 8-Amino-7-oxononanoate <=> 7,8-Diaminononanoate. S-Adenosyl-L-methionine + 8-Amino-7-oxononanoate <=> S-Adenosyl-4-methylthio-2-oxobutanoate + 7,8-Diaminononanoate (R03231, EC 2.6.1.62). Catalysed by adenosylmethionine---8-amino-7-oxononanoate aminotransferase: bioA (K3721_11780).
4. 7,8-Diaminononanoate <=> Dethiobiotin. ATP + 7,8-Diaminononanoate + CO2 <=> ADP + Orthophosphate + Dethiobiotin (R03182, EC 6.3.3.3). Catalysed by dethiobiotin synthetase: bioD (K3721_11785).
5. Dethiobiotin <=> Biotin. Dethiobiotin + Sulfur donor + 2 S-Adenosyl-L-methionine + 2 e- + 2 H+ <=> Biotin + 2 L-Methionine + 2 5'-Deoxyadenosine (R01078, EC 2.8.1.6). Catalysed by biotin synthase: bioB (K3721_11795).

Reaction sequence 31
1. GTP <=> (8S)-3',8-Cyclo-7,8-dihydroguanosine 5'-triphosphate. GTP + S-Adenosyl-L-methionine + Reduced acceptor <=> (8S)-3',8-Cyclo-7,8-dihydroguanosine 5'-triphosphate + 5'-Deoxyadenosine + L-Methionine + Acceptor (R09394, EC 4.1.99.22). Catalysed by GTP 3',8-cyclase: moaA (K3721_11220).
2. (8S)-3',8-Cyclo-7,8-dihydroguanosine 5'-triphosphate <=> Precursor Z. (8S)-3',8-Cyclo-7,8-dihydroguanosine 5'-triphosphate + H2O <=> Precursor Z + Diphosphate (R11372, EC 4.6.1.17). Catalysed by cyclic pyranopterin monophosphate synthase: moaC (K3721_08190).
3. Precursor Z <=> Molybdopterin. Precursor Z + 2 Thiocarboxy-[sulfur-carrier protein] <=> Molybdopterin + 2 Sulfur-carrier protein (R09395, EC 2.8.1.12). Catalysed by molybdopterin synthase catalytic subunit: K3721_03030.
4. Molybdopterin <=> Adenylated molybdopterin. ATP + Molybdopterin <=> Diphosphate + Adenylated molybdopterin (R09726, EC 2.7.7.75). Catalysed by molybdopterin adenylyltransferase: moaB (K3721_03125).
5. Adenylated molybdopterin <=> Molybdoenzyme molybdenum cofactor. Adenylated molybdopterin + Molybdate <=> Molybdoenzyme molybdenum cofactor + AMP + H2O (R09735, EC 2.10.1.1). Catalysed by molybdopterin molybdotransferase: K3721_03210, K3721_08185.

Reaction sequence 32
1. IMP <=> N6-(1,2-Dicarboxyethyl)-AMP. GTP + IMP + L-Aspartate <=> GDP + Orthophosphate + N6-(1,2-Dicarboxyethyl)-AMP (R01135, EC 6.3.4.4). Catalysed by adenylosuccinate synthase: K3721_05265.
2. N6-(1,2-Dicarboxyethyl)-AMP <=> AMP. N6-(1,2-Dicarboxyethyl)-AMP <=> Fumarate + AMP (R01083, EC 4.3.2.2). Catalysed by adenylosuccinate lyase: purB.
3. AMP <=> ADP. ATP + AMP <=> 2 ADP (R00127, EC 2.7.4.3). Catalysed by adenylate kinase: K3721_01235, K3721_07210.
4. ADP <=> ATP. ATP + NDP <=> ADP + Nucleoside triphosphate (R00331, EC 2.7.4.6). Catalysed by nucleoside-diphosphate kinase: ndk.

Reaction sequence 33
1. Tetrahydrofolate <=> 5,10-Methylenetetrahydrofolate. 5,10-Methylenetetrahydrofolate + Glycine + H2O <=> Tetrahydrofolate + L-Serine (R00945, EC 2.1.2.1). Catalysed by glycine hydroxymethyltransferase: K3721_01460, K3721_06585, K3721_16150.
2. 5,10-Methylenetetrahydrofolate <=> 5,10-Methenyltetrahydrofolate. 5,10-Methylenetetrahydrofolate + NADP+ <=> 5,10-Methenyltetrahydrofolate + NADPH (R01220, EC 1.5.1.5). Catalysed by methylenetetrahydrofolate dehydrogenase (NADP+) / methenyltetrahydrofolate cyclohydrolase: folD (K3721_13045), folD (K3721_16210).
3. 5,10-Methenyltetrahydrofolate <=> 10-Formyltetrahydrofolate. 5,10-Methenyltetrahydrofolate + H2O <=> 10-Formyltetrahydrofolate + H+ (R01655, EC 3.5.4.9). Catalysed by methylenetetrahydrofolate dehydrogenase (NADP+) / methenyltetrahydrofolate cyclohydrolase: folD.
4. 10-Formyltetrahydrofolate <=> Tetrahydrofolate. Tetrahydrofolate + Formate + ATP <=> ADP + Orthophosphate + 10-Formyltetrahydrofolate (R00943, EC 6.3.4.3). Catalysed by formate--tetrahydrofolate ligase: K3721_13050, K3721_16215.

Reaction sequence 34
1. beta-D-Glucose 6-phosphate <=> D-Glucono-1,5-lactone 6-phosphate. beta-D-Glucose 6-phosphate + NADP+ <=> D-Glucono-1,5-lactone 6-phosphate + NADPH + H+ (R02736, EC 1.1.1.363, 1.1.1.49). Catalysed by glucose-6-phosphate 1-dehydrogenase: zwf (K3721_02100), zwf (K3721_08880).
2. D-Glucono-1,5-lactone 6-phosphate <=> 6-Phospho-D-gluconate. D-Glucono-1,5-lactone 6-phosphate + H2O <=> 6-Phospho-D-gluconate (R02035, EC 3.1.1.31). Catalysed by 6-phosphogluconolactonase: pgl (K3721_08875).
3. 6-Phospho-D-gluconate <=> 2-Dehydro-3-deoxy-6-phospho-D-gluconate. 6-Phospho-D-gluconate <=> 2-Dehydro-3-deoxy-6-phospho-D-gluconate + H2O (R02036, EC 4.2.1.12). Catalysed by phosphogluconate dehydratase: edd (K3721_02095).
4. 2-Dehydro-3-deoxy-6-phospho-D-gluconate <=> D-Glyceraldehyde 3-phosphate + Pyruvate (R05605, EC 4.1.2.14). Catalysed by 2-dehydro-3-deoxyphosphogluconate aldolase / (4S)-4-hydroxy-2-oxoglutarate aldolase: eda (K3721_02090).

Reaction sequence 35
1. Glycine + Lipoylprotein <=> [Protein]-S8-aminomethyldihydrolipoyllysine + CO2 (R03425, EC 1.4.4.2). Catalysed by glycine cleavage system P protein (glycine dehydrogenase): gcvP (K3721_13780).
2. [Protein]-S8-aminomethyldihydrolipoyllysine + Tetrahydrofolate <=> Dihydrolipoylprotein + 5,10-Methylenetetrahydrofolate + Ammonia (R04125, EC 2.1.2.10). Catalysed by glycine cleavage system T protein (aminomethyltransferase): K3721_09865, gcvT (K3721_13770), tdm (K3721_16200), K3721_16250.
3. Dihydrolipoylprotein <=> Lipoylprotein. Dihydrolipoylprotein + NAD+ <=> Lipoylprotein + NADH + H+ (R03815, EC 1.8.1.4). Catalysed by dihydrolipoyl dehydrogenase: lpdA.
4. From the substrate of step 2: Glycine + Tetrahydrofolate <=> Ammonia + 5,10-Methylenetetrahydrofolate. Glycine + Tetrahydrofolate + NAD+ <=> 5,10-Methylenetetrahydrofolate + Ammonia + CO2 + NADH + H+ (R01221, EC 1.4.1.27). Catalysed by glycine cleavage system P protein (glycine dehydrogenase): gcvP; dihydrolipoyl dehydrogenase: lpdA; glycine cleavage system T protein (aminomethyltransferase): K3721_09865, gcvT, tdm, K3721_16250; glycine cleavage system H protein: gcvH (K3721_13275), gcvH (K3721_13775).

Reaction sequence 36
1. 3-Methyl-2-oxobutanoic acid + Acetyl-CoA <=> alpha-Isopropylmalate. alpha-Isopropylmalate + CoA <=> Acetyl-CoA + 3-Methyl-2-oxobutanoic acid + H2O (R01213, EC 2.3.3.13). Catalysed by 2-isopropylmalate synthase: cimA (K3721_08540), K3721_15020.
2. alpha-Isopropylmalate => (2R,3S)-3-Isopropylmalate. alpha-Isopropylmalate <=> 2-Isopropylmaleate + H2O (R03968, EC 4.2.1.33). Catalysed by 3-isopropylmalate/(R)-2-methylmalate dehydratase large subunit: leuC (K3721_01520); 3-isopropylmalate/(R)-2-methylmalate dehydratase small subunit: leuD (K3721_01515). Then: (2R,3S)-3-Isopropylmalate <=> 2-Isopropylmaleate + H2O (R04001, EC 4.2.1.33). Catalysed by 3-isopropylmalate/(R)-2-methylmalate dehydratase large subunit: leuC; 3-isopropylmalate/(R)-2-methylmalate dehydratase small subunit: leuD.
3. (2R,3S)-3-Isopropylmalate <=> 4-Methyl-2-oxopentanoate. (2R,3S)-3-Isopropylmalate + NAD+ <=> (2S)-2-Isopropyl-3-oxosuccinate + NADH + H+ (R04426, EC 1.1.1.85). Catalysed by 3-isopropylmalate dehydrogenase: leuB (K3721_01500). Then: 4-Methyl-2-oxopentanoate + CO2 <=> (2S)-2-Isopropyl-3-oxosuccinate (R01652). Non-enzymatic.

Reaction sequence 37 (genes listed for only part of it)
1. Acetyl-CoA <=> Malonyl-CoA. ATP + Acetyl-CoA + HCO3- <=> ADP + Orthophosphate + Malonyl-CoA (R00742, EC 6.4.1.2). Catalysed by acetyl-CoA carboxylase, biotin carboxylase subunit: accC (K3721_06975); acetyl-CoA carboxylase carboxyl transferase subunit alpha: K3721_02470; acetyl-CoA carboxylase carboxyl transferase subunit beta: accD (K3721_16525); acetyl-CoA carboxylase biotin carboxyl carrier protein: accB (K3721_06980).
2. Malonyl-CoA <=> Malonyl-[acyl-carrier protein]. Malonyl-CoA + Acyl-carrier protein <=> CoA + Malonyl-[acyl-carrier protein] (R01626, EC 2.3.1.39). Catalysed by [acyl-carrier-protein] S-malonyltransferase: fabD (K3721_07620), K3721_17130.
3. From the substrate of step 1: Acetyl-CoA <=> Acetyl-[acyl-carrier protein]. Reaction R01624. No gene is listed for this step.
4. Acetyl-[acyl-carrier protein] + Malonyl-[acyl-carrier protein] <=> Acetoacetyl-[acp]. Reaction R04355 (fabB, fabF), as in step 1 of reaction sequence 1.
* Alternative to steps 3-4: Acetyl-CoA + Malonyl-[acyl-carrier protein] <=> Acetoacetyl-[acp]. Acetyl-CoA + Malonyl-[acyl-carrier protein] <=> Acetoacetyl-[acp] + CoA + CO2 (R10707, EC 2.3.1.180). Catalysed by 3-oxoacyl-[acyl-carrier-protein] synthase III: K3721_10205.

Reaction sequence 38
1. D-Glucose 1-phosphate <=> dTDP-glucose. dTTP + D-Glucose 1-phosphate <=> Diphosphate + dTDP-glucose (R02328, EC 2.7.7.24). Catalysed by glucose-1-phosphate thymidylyltransferase: rfbA (K3721_21350).
2. dTDP-glucose <=> dTDP-4-oxo-6-deoxy-D-glucose. dTDP-glucose <=> dTDP-4-oxo-6-deoxy-D-glucose + H2O (R06513, EC 4.2.1.46). Catalysed by dTDP-glucose 4,6-dehydratase: rfbB (K3721_21360).
3. dTDP-4-oxo-6-deoxy-D-glucose <=> dTDP-4-dehydro-beta-L-rhamnose (R06514, EC 5.1.3.13). Catalysed by dTDP-4-dehydrorhamnose 3,5-epimerase: rfbC (K3721_21365).
4. dTDP-4-dehydro-beta-L-rhamnose <=> dTDP-L-rhamnose. dTDP-L-rhamnose + NADP+ <=> dTDP-4-dehydro-beta-L-rhamnose + NADPH + H+ (R02777, EC 1.1.1.133). Catalysed by dTDP-4-dehydrorhamnose reductase: rfbD (K3721_21355).

Reaction sequence 39
1. Octanoyl-[acp] <=> [Lipoyl-carrier protein E2]-N6-octanoyl-L-lysine. Octanoyl-[acp] + Lipoyl-carrier protein E2 <=> [Lipoyl-carrier protein E2]-N6-octanoyl-L-lysine + Acyl-carrier protein (R12427, EC 2.3.1.181). Catalysed by lipoyl(octanoyl) transferase: lipB (K3721_12655).
2. [Lipoyl-carrier protein E2]-N6-octanoyl-L-lysine <=> Enzyme N6-(dihydrolipoyl)lysine. [Lipoyl-carrier protein E2]-N6-octanoyl-L-lysine + [Fe-S] cluster scaffold protein carrying a [4Fe-4S]2+ cluster + 2 S-Adenosyl-L-methionine + 2 Reduced [2Fe-2S] ferredoxin + 8 H+ <=> Enzyme N6-(dihydrolipoyl)lysine + [Fe-S] cluster scaffold protein + 2 Hydrogen sulfide + 4 Fe2+ + 2 L-Methionine + 2 5'-Deoxyadenosine + 2 Oxidized [2Fe-2S] ferredoxin (R12423, EC 2.8.1.8). Catalysed by lipoyl synthase: lipA (K3721_09140), lipA (K3721_13760).
3. From the substrate of step 1: Octanoyl-[acp] <=> [Glycine cleavage system H]-N6-octanoyl-L-lysine. Octanoyl-[acp] + Glycine cleavage system H <=> [Glycine cleavage system H]-N6-octanoyl-L-lysine + Acyl-carrier protein (R12428, EC 2.3.1.181). Catalysed by lipoyl(octanoyl) transferase: lipB.
4. [Glycine cleavage system H]-N6-octanoyl-L-lysine <=> Dihydrolipoylprotein. [Glycine cleavage system H]-N6-octanoyl-L-lysine + [Fe-S] cluster scaffold protein carrying a [4Fe-4S]2+ cluster + 2 S-Adenosyl-L-methionine + 2 Reduced [2Fe-2S] ferredoxin + 8 H+ <=> Dihydrolipoylprotein + [Fe-S] cluster scaffold protein + 2 Hydrogen sulfide + 4 Fe2+ + 2 L-Methionine + 2 5'-Deoxyadenosine + 2 Oxidized [2Fe-2S] ferredoxin (R12424, EC 2.8.1.8). Catalysed by lipoyl synthase: lipA.

Reaction sequence 40
1. GMP <=> Guanosine. GMP + H2O <=> Guanosine + Orthophosphate (R01227, EC 3.1.3.5). Catalysed by 5'/3'-nucleotidase: surE; 5'-nucleotidase / UDP-sugar diphosphatase: K3721_06755.
2. Guanosine <=> Guanine. Guanosine + Orthophosphate <=> Guanine + alpha-D-Ribose 1-phosphate (R02147, EC 2.4.2.1). Catalysed by purine-nucleoside phosphorylase: deoD; purine-nucleoside/S-methyl-5'-thioadenosine phosphorylase / adenosine deaminase: pgeF.
3. Guanine <=> Xanthine. Guanine + H2O <=> Xanthine + Ammonia (R01676, EC 3.5.4.3). Catalysed by guanine deaminase: guaD (K3721_05795), guaD (K3721_21025).
4. Xanthine <=> Urate. Reaction R02103 (xdhA, xdhB), as in step 7 of reaction sequence 23.

Reaction sequence 41
1. Ectoine <=> N(alpha)-Acetyl-L-2,4-diaminobutyrate. Ectoine + H2O <=> N(alpha)-Acetyl-L-2,4-diaminobutyrate (R09800, EC 3.5.4.44). Catalysed by ectoine hydrolase: doeA (K3721_19445).
2. N(alpha)-Acetyl-L-2,4-diaminobutyrate <=> L-2,4-Diaminobutanoate. N(alpha)-Acetyl-L-2,4-diaminobutyrate + H2O <=> L-2,4-Diaminobutanoate + Acetate (R09801, EC 3.5.1.125). Catalysed by N2-acetyl-L-2,4-diaminobutanoate deacetylase: doeB (K3721_19450).
3. L-2,4-Diaminobutanoate <=> L-Aspartate 4-semialdehyde. Reaction R06977 (ectB, K3721_19465), as in step 3 of reaction sequence 26.
4. L-Aspartate 4-semialdehyde <=> L-Aspartate. L-Aspartate 4-semialdehyde + NAD+ + H2O <=> L-Aspartate + NADH + H+ (R09805, EC 1.2.1.-). Catalysed by aspartate-semialdehyde dehydrogenase: K3721_19460.

Reaction sequence 42
1. 3-Phospho-D-glycerate <=> 3-Phosphonooxypyruvate. 3-Phospho-D-glycerate + NAD+ <=> 3-Phosphonooxypyruvate + NADH + H+ (R01513, EC 1.1.1.95). Catalysed by D-3-phosphoglycerate dehydrogenase / 2-oxoglutarate reductase: serA (K3721_18575).
2. 3-Phosphonooxypyruvate <=> O-Phospho-L-serine. O-Phospho-L-serine + 2-Oxoglutarate <=> 3-Phosphonooxypyruvate + L-Glutamate (R04173, EC 2.6.1.52). Catalysed by phosphoserine aminotransferase: K3721_18570.
3. O-Phospho-L-serine <=> L-Serine. O-Phospho-L-serine + H2O <=> L-Serine + Orthophosphate (R00582, EC 3.1.3.3). Catalysed by phosphoserine phosphatase: serB (K3721_18565).

Reaction sequence 43
1. L-Glutamate <=> L-Glutamyl 5-phosphate. ATP + L-Glutamate <=> ADP + L-Glutamyl 5-phosphate (R00239, EC 2.7.2.11). Catalysed by glutamate 5-kinase: proB (K3721_08325).
2. L-Glutamyl 5-phosphate <=> L-Glutamate 5-semialdehyde. L-Glutamate 5-semialdehyde + Orthophosphate + NADP+ <=> L-Glutamyl 5-phosphate + NADPH + H+ (R03313, EC 1.2.1.41). Catalysed by glutamate-5-semialdehyde dehydrogenase: K3721_08320.
3. L-Glutamate 5-semialdehyde <=> (S)-1-Pyrroline-5-carboxylate. L-Glutamate 5-semialdehyde <=> (S)-1-Pyrroline-5-carboxylate + H2O (R03314). Non-enzymatic.
4. (S)-1-Pyrroline-5-carboxylate <=> L-Proline. L-Proline + NADP+ <=> (S)-1-Pyrroline-5-carboxylate + NADPH + H+ (R01251, EC 1.5.1.2). Catalysed by pyrroline-5-carboxylate reductase: K3721_00510, proC (K3721_04790).

Reaction sequence 44
1. alpha-D-Glucose <=> alpha-D-Glucose 6-phosphate. Reaction R01786 (K3721_19550), as in step 1 of reaction sequence 8.
2. alpha-D-Glucose 6-phosphate <=> D-Glucose 1-phosphate. D-Glucose 1-phosphate <=> alpha-D-Glucose 6-phosphate (R00959, EC 5.4.2.2). Catalysed by phosphomannomutase / phosphoglucomutase: K3721_04955.
3. D-Glucose 1-phosphate <=> UDP-glucose. UTP + D-Glucose 1-phosphate <=> Diphosphate + UDP-glucose (R00289, EC 2.7.7.9). Catalysed by UTP--glucose-1-phosphate uridylyltransferase: galU (K3721_17300).

Reaction sequence 45
1. Choline <=> Betaine aldehyde. Choline + Acceptor <=> Betaine aldehyde + Reduced acceptor (R01025, EC 1.1.99.1). Catalysed by choline dehydrogenase: betA (K3721_05890).
2. Betaine aldehyde <=> Betaine. Betaine aldehyde + NAD+ + H2O <=> Betaine + NADH + 2 H+ (R02565, EC 1.2.1.8). Catalysed by betaine-aldehyde dehydrogenase: betB (K3721_05885). Alternatively: Betaine aldehyde + NADP+ + H2O <=> Betaine + NADPH + 2 H+ (R02566, EC 1.2.1.8). Catalysed by betaine-aldehyde dehydrogenase: betB.

Reaction sequence 46
1. Nitrate <=> Nitrite. Reaction R00798 (K3721_20090, napA, K3721_16805), as in step 1 of reaction sequence 22.
2. Nitrite <=> Ammonia. Ammonia + 3 NAD+ + 2 H2O <=> Nitrite + 3 NADH + 3 H+ (R00787, EC 1.7.1.4). Catalysed by nitrite reductase [NAD(P)H] small subunit: nirD (K3721_20085); nitrite reductase [NAD(P)H] large subunit: nirB (K3721_20080). Alternatively: Ammonia + 3 NADP+ + 2 H2O <=> Nitrite + 3 NADPH + 3 H+ (R00789, EC 1.7.1.4). Catalysed by nitrite reductase [NAD(P)H] small subunit: nirD; nitrite reductase [NAD(P)H] large subunit: nirB.

Reaction sequence 47
1. Phosphatidylethanolamine <=> Phosphatidyl-N-methylethanolamine. S-Adenosyl-L-methionine + Phosphatidylethanolamine <=> S-Adenosyl-L-homocysteine + Phosphatidyl-N-methylethanolamine (R02056, EC 2.1.1.17). Catalysed by phosphatidylethanolamine/phosphatidyl-N-methylethanolamine N-methyltransferase: K3721_01610.
2. Phosphatidyl-N-methylethanolamine <=> Phosphatidyl-N-dimethylethanolamine. S-Adenosyl-L-methionine + Phosphatidyl-N-methylethanolamine <=> S-Adenosyl-L-homocysteine + Phosphatidyl-N-dimethylethanolamine (R03424, EC 2.1.1.71). Catalysed by phosphatidylethanolamine/phosphatidyl-N-methylethanolamine N-methyltransferase: K3721_01610.
3. Phosphatidyl-N-dimethylethanolamine <=> Phosphatidylcholine. S-Adenosyl-L-methionine + Phosphatidyl-N-dimethylethanolamine <=> S-Adenosyl-L-homocysteine + Phosphatidylcholine (R01320, EC 2.1.1.71). Catalysed by phosphatidylethanolamine/phosphatidyl-N-methylethanolamine N-methyltransferase: K3721_01610.

Reaction sequence 48
1. Phosphatidate <=> CDP-diacylglycerol. CTP + Phosphatidate <=> Diphosphate + CDP-diacylglycerol (R01799, EC 2.7.7.41). Catalysed by phosphatidate cytidylyltransferase: K3721_09370.
2. CDP-diacylglycerol <=> Phosphatidylserine. CDP-diacylglycerol + L-Serine <=> CMP + Phosphatidylserine (R01800, EC 2.7.8.8). Catalysed by CDP-diacylglycerol---serine O-phosphatidyltransferase: pssA (K3721_01605).
3. Phosphatidylserine <=> Phosphatidylethanolamine. Phosphatidylserine <=> Phosphatidylethanolamine + CO2 (R02055, EC 4.1.1.65). Catalysed by phosphatidylserine decarboxylase: asd (K3721_09265).

Reaction sequence 49
1. Carbamoyl phosphate + L-Ornithine <=> L-Citrulline. Carbamoyl phosphate + L-Ornithine <=> Orthophosphate + L-Citrulline (R01398, EC 2.1.3.3). Catalysed by ornithine carbamoyltransferase: argF (K3721_05030).
2. L-Citrulline + L-Aspartate <=> N-(L-Arginino)succinate. ATP + L-Citrulline + L-Aspartate <=> AMP + Diphosphate + N-(L-Arginino)succinate (R01954, EC 6.3.4.5). Catalysed by argininosuccinate synthase: K3721_17525.
3. N-(L-Arginino)succinate <=> L-Arginine + Fumarate. N-(L-Arginino)succinate <=> Fumarate + L-Arginine (R01086, EC 4.3.2.1). Catalysed by argininosuccinate lyase: argH (K3721_03325).

Reaction sequence 50
1. D-Fructose 6-phosphate <=> D-Mannose 6-phosphate. D-Mannose 6-phosphate <=> D-Fructose 6-phosphate (R00772, EC 5.3.1.8). Catalysed by mannose-1-phosphate guanylyltransferase / mannose-6-phosphate isomerase: K3721_00080, K3721_21665.
2. D-Mannose 6-phosphate <=> D-Mannose 1-phosphate (R01818, EC 5.4.2.8). Catalysed by phosphomannomutase / phosphoglucomutase: K3721_04955.
3. D-Mannose 1-phosphate <=> GDP-mannose. GTP + D-Mannose 1-phosphate <=> Diphosphate + GDP-mannose (R00885, EC 2.7.7.13). Catalysed by mannose-1-phosphate guanylyltransferase / mannose-6-phosphate isomerase: K3721_00080, K3721_21665.

Reaction sequence 51
1. L-Serine <=> O-Acetyl-L-serine. L-Serine + Acetyl-CoA <=> O-Acetyl-L-serine + CoA (R00586, EC 2.3.1.30). Catalysed by serine O-acetyltransferase: cysE (K3721_07775).
2. O-Acetyl-L-serine + Hydrogen sulfide <=> L-Cysteine. O-Acetyl-L-serine + Hydrogen sulfide <=> L-Cysteine + Acetate (R00897, EC 2.5.1.47). Catalysed by cysteine synthase: K3721_07780.

Reaction sequence 52 (genes listed for only part of it)
1. Dimethylallyl diphosphate + Isopentenyl diphosphate <=> Geranyl diphosphate. Dimethylallyl diphosphate + Isopentenyl diphosphate <=> Diphosphate + Geranyl diphosphate (R01658, EC 2.5.1.1). Catalysed by farnesyl diphosphate synthase: K3721_17975.
2. Geranyl diphosphate + Isopentenyl diphosphate <=> trans,trans-Farnesyl diphosphate. Geranyl diphosphate + Isopentenyl diphosphate <=> Diphosphate + trans,trans-Farnesyl diphosphate (R02003, EC 2.5.1.10). Catalysed by farnesyl diphosphate synthase: K3721_17975.
3. trans,trans-Farnesyl diphosphate + Isopentenyl diphosphate <=> Geranylgeranyl diphosphate. Reaction R02061. No gene is listed for this step.

Reaction sequence 53
1. L-Arginine <=> L-Ornithine. L-Arginine + H2O <=> L-Ornithine + Urea (R00551, EC 3.5.3.1). Catalysed by arginase: rocF (K3721_08490).
2. L-Ornithine <=> Putrescine. L-Ornithine <=> Putrescine + CO2 (R00670, EC 4.1.1.17). Catalysed by ornithine decarboxylase: K3721_03500, K3721_06440.

Reaction sequence 54
1. L-Glutamate <=> gamma-L-Glutamyl-L-cysteine. ATP + L-Glutamate + L-Cysteine <=> ADP + Orthophosphate + gamma-L-Glutamyl-L-cysteine (R00894, EC 6.3.2.2). Catalysed by glutamate---cysteine ligase: K3721_03065.
2. gamma-L-Glutamyl-L-cysteine <=> Glutathione. ATP + gamma-L-Glutamyl-L-cysteine + Glycine <=> ADP + Orthophosphate + Glutathione (R00497, EC 6.3.2.3). Catalysed by glutathione synthase: gshB (K3721_15135).

Reaction sequence 55
1. (S)-Malate <=> Pyruvate + CO2. (S)-Malate + NADP+ <=> Pyruvate + CO2 + NADPH + H+ (R00216, EC 1.1.1.40). Catalysed by malate dehydrogenase (oxaloacetate-decarboxylating)(NADP+): K3721_06610, K3721_17560.
2. Pyruvate <=> Phosphoenolpyruvate. ATP + Pyruvate + Orthophosphate <=> AMP + Phosphoenolpyruvate + Diphosphate (R00206, EC 2.7.9.1). Catalysed by pyruvate, orthophosphate dikinase: K3721_12770.

Reaction sequence 56
1. L-Proline <=> (S)-1-Pyrroline-5-carboxylate. L-Proline + Quinone <=> (S)-1-Pyrroline-5-carboxylate + Hydroquinone (R01253, EC 1.5.5.2). Catalysed by RHH-type transcriptional regulator, proline utilization regulon repressor / proline dehydrogenase / delta 1-pyrroline-5-carboxylate dehydrogenase: putA (K3721_06495).
2. (S)-1-Pyrroline-5-carboxylate <=> L-Glutamate 5-semialdehyde. L-Glutamate 5-semialdehyde <=> (S)-1-Pyrroline-5-carboxylate + H2O (R03314). Non-enzymatic.
3. L-Glutamate 5-semialdehyde <=> L-Glutamate. L-Glutamate 5-semialdehyde + NADP+ + H2O <=> L-Glutamate + NADPH + H+ (R13148, EC 1.2.1.88). Catalysed by RHH-type transcriptional regulator, proline utilization regulon repressor / proline dehydrogenase / delta 1-pyrroline-5-carboxylate dehydrogenase: putA.

Reaction sequence 57
1. UDP-glucose <=> UDP-glucuronate. UDP-glucose + H2O + 2 NAD+ <=> UDP-glucuronate + 2 NADH + 2 H+ (R00286, EC 1.1.1.22). Catalysed by UDPglucose 6-dehydrogenase: K3721_21425.
2. UDP-glucuronate <=> UDP-D-galacturonate (R01385, EC 5.1.3.6). Catalysed by UDP-glucuronate 4-epimerase: K3721_17225.

Reaction sequence 58
1. UDP-glucose <=> UDP-alpha-D-galactose (R00291, EC 5.1.3.2). Catalysed by UDP-glucose 4-epimerase: galE (K3721_17295).
2. UDP-alpha-D-galactose <=> UDP-alpha-D-galactofuranose (R00505, EC 5.4.99.9). Catalysed by UDP-galactopyranose mutase: glf (K3721_21485).

Reaction sequence 59 (genes listed for only part of it)
1. Acetyl-CoA <=> Malonyl-CoA. Reaction R00742 (accC, K3721_02470, accD, accB), as in step 1 of reaction sequence 37.
2. Malonyl-CoA <=> 3-Oxopropanoate. Reaction R00740. No gene is listed for this step.
3. 3-Oxopropanoate <=> 3-Hydroxypropanoate. Reaction R09289. No gene is listed for this step.
4. 3-Hydroxypropanoate <=> 3-Hydroxypropionyl-CoA. Reaction R09286. No gene is listed for this step.
5. 3-Hydroxypropionyl-CoA <=> Propenoyl-CoA. 3-Hydroxypropionyl-CoA <=> Propenoyl-CoA + H2O (R03045, EC 4.2.1.17). Catalysed by 3-hydroxyacyl-CoA dehydrogenase / enoyl-CoA hydratase / 3-hydroxybutyryl-CoA epimerase: K3721_06675.
6. Propenoyl-CoA <=> Propanoyl-CoA. Propanoyl-CoA + NADP+ <=> Propenoyl-CoA + NADPH + H+ (R00919, EC 1.3.1.-). Catalysed by acrylyl-CoA reductase (NADPH): acuI (K3721_09555).
7. Propanoyl-CoA <=> (S)-Methylmalonyl-CoA. Reaction R01859 (K3721_05970, K3721_05935), as in step 12 of reaction sequence 3.
8. (S)-Methylmalonyl-CoA <=> (R)-Methylmalonyl-CoA. Reaction R02765 (mce), as in step 13 of reaction sequence 3.
9. (R)-Methylmalonyl-CoA <=> Succinyl-CoA. Reaction R00833 (scpA), as in step 14 of reaction sequence 3.
10. Succinyl-CoA <=> Succinate. Reaction R00406. No gene is listed for this step.
11. Succinate <=> Fumarate. Reaction R02164 (sdhA, K3721_03475, sdhC, sdhD), as in step 8 of reaction sequence 4.
12. Fumarate <=> (S)-Malate. Reaction R01082 (fumC), as in step 9 of reaction sequence 4.
13. (S)-Malate <=> L-Malyl-CoA. Reaction R00406. No gene is listed for this step.
14. L-Malyl-CoA <=> Acetyl-CoA + Glyoxylate. Reaction R00473 (K3721_02490, K3721_16185), as in step 10 of reaction sequence 3.
15. From the product of step 6: Propanoyl-CoA <=> L-erythro-3-Methylmalyl-CoA. Reaction R00934 (K3721_02490, K3721_16185), as in step 9 of reaction sequence 3.
16. L-erythro-3-Methylmalyl-CoA <=> 2-Methylfumaryl-CoA. Reaction R05076 (K3721_03450), as in step 8 of reaction sequence 3.
17. 2-Methylfumaryl-CoA <=> 3-Methylfumaryl-CoA. Reaction R09283. No gene is listed for this step.
18. 3-Methylfumaryl-CoA <=> (3S)-Citramalyl-CoA. 3-Methylfumaryl-CoA + H2O <=> (3S)-Citramalyl-CoA (R09282, EC 4.2.1.153). Catalysed by 3-methylfumaryl-CoA hydratase: K3721_01965.
19. (3S)-Citramalyl-CoA <=> Acetyl-CoA + Pyruvate (R00237, EC 4.1.3.25). Catalysed by malyl-CoA/(S)-citramalyl-CoA lyase: K3721_02490, K3721_16185.

Reaction sequence 60 (genes listed for only part of it)
1. CO2 + D-Ribulose 1,5-bisphosphate <=> 3-Phospho-D-glycerate. Reaction R00024. No gene is listed for this step.
2. 3-Phospho-D-glycerate <=> 3-Phospho-D-glyceroyl phosphate. Reaction R01512 (K3721_07870), as in step 7 of reaction sequence 8.
3. 3-Phospho-D-glyceroyl phosphate <=> D-Glyceraldehyde 3-phosphate. Reaction R01061 (gap, K3721_13295), as in step 6 of reaction sequence 8.
4. D-Glyceraldehyde 3-phosphate <=> Glycerone phosphate. Reaction R01015 (tpiA), as in step 5 of reaction sequence 8.
5. D-Glyceraldehyde 3-phosphate + Glycerone phosphate <=> D-Fructose 1,6-bisphosphate. Reaction R01068 (K3721_05215), as in step 4 of reaction sequence 8.
6. D-Fructose 1,6-bisphosphate <=> D-Fructose 6-phosphate. Reaction R00762 (glpX), as in step 8 of reaction sequence 14.
7. D-Fructose 6-phosphate + D-Glyceraldehyde 3-phosphate <=> D-Erythrose 4-phosphate + D-Xylulose 5-phosphate. Reaction R01067 (tkt), as in step 1 of reaction sequence 28.
8. D-Erythrose 4-phosphate + Glycerone phosphate <=> Sedoheptulose 1,7-bisphosphate. Sedoheptulose 1,7-bisphosphate <=> Glycerone phosphate + D-Erythrose 4-phosphate (R01829, EC 4.1.2.13). Catalysed by fructose-bisphosphate aldolase, class I: K3721_05215.
9. From the product of step 7: D-Erythrose 4-phosphate + D-Fructose 6-phosphate <=> Sedoheptulose 7-phosphate + D-Glyceraldehyde 3-phosphate. Reaction R08575 (fsa), as in step 2 of reaction sequence 28.
10. From the product of step 8: Sedoheptulose 1,7-bisphosphate <=> Sedoheptulose 7-phosphate. Sedoheptulose 1,7-bisphosphate + H2O <=> Sedoheptulose 7-phosphate + Orthophosphate (R01845, EC 3.1.3.11, 3.1.3.37). Catalysed by fructose-1,6-bisphosphatase II / sedoheptulose-1,7-bisphosphatase: glpX.
11. Sedoheptulose 7-phosphate + D-Glyceraldehyde 3-phosphate <=> D-Ribose 5-phosphate + D-Xylulose 5-phosphate. Reaction R01641 (tkt), as in step 3 of reaction sequence 28.
12. D-Ribose 5-phosphate <=> D-Ribulose 5-phosphate. Reaction R01056 (rpiA), as in step 5 of reaction sequence 28.
13. From the product of step 11: D-Xylulose 5-phosphate <=> D-Ribulose 5-phosphate. Reaction R01529 (rpe), as in step 4 of reaction sequence 28.
14. D-Ribulose 5-phosphate <=> D-Ribulose 1,5-bisphosphate. Reaction R01523. No gene is listed for this step.

Reaction sequence 61 (genes listed for only part of it)
1. GTP <=> Formamidopyrimidine nucleoside triphosphate. Reaction R00428 (folE2), as in step 1 of reaction sequence 15.
2. Formamidopyrimidine nucleoside triphosphate <=> 2,5-Diaminopyrimidine nucleoside triphosphate. Reaction R05046 (folE2), as in step 2 of reaction sequence 15.
3. 2,5-Diaminopyrimidine nucleoside triphosphate <=> 2,5-Diamino-6-(5'-triphosphoryl-3',4'-trihydroxy-2'-oxopentyl)-amino-4-oxopyrimidine. Reaction R05048 (folE2), as in step 3 of reaction sequence 15.
4. 2,5-Diamino-6-(5'-triphosphoryl-3',4'-trihydroxy-2'-oxopentyl)-amino-4-oxopyrimidine <=> 7,8-Dihydroneopterin 3'-triphosphate. Reaction R04639 (folE2), as in step 4 of reaction sequence 15.
5. 7,8-Dihydroneopterin 3'-triphosphate <=> Dihydroneopterin phosphate. Reaction R04638. No gene is listed for this step.
6. Dihydroneopterin phosphate <=> 7,8-Dihydroneopterin. Reaction R04621. No gene is listed for this step.
7. 7,8-Dihydroneopterin <=> 6-(Hydroxymethyl)-7,8-dihydropterin. 7,8-Dihydroneopterin <=> Glycolaldehyde + 6-(Hydroxymethyl)-7,8-dihydropterin (R03504, EC 4.1.2.25). Catalysed by 7,8-dihydroneopterin aldolase/epimerase/oxygenase: K3721_12760.
8. 6-(Hydroxymethyl)-7,8-dihydropterin <=> 6-Hydroxymethyl-7,8-dihydropterin diphosphate. ATP + 6-(Hydroxymethyl)-7,8-dihydropterin <=> AMP + 6-Hydroxymethyl-7,8-dihydropterin diphosphate (R03503, EC 2.7.6.3). Catalysed by 2-amino-4-hydroxy-6-hydroxymethyldihydropteridine diphosphokinase: folK (K3721_00885).
9. From the product of step 7: 6-(Hydroxymethyl)-7,8-dihydropterin <=> Dihydropteroate. 6-(Hydroxymethyl)-7,8-dihydropterin + 4-Aminobenzoate <=> Dihydropteroate + H2O (R03066, EC 2.5.1.15). Catalysed by dihydropteroate synthase: folP (K3721_12755).
10. From the product of step 8: 6-Hydroxymethyl-7,8-dihydropterin diphosphate <=> Dihydropteroate. 6-Hydroxymethyl-7,8-dihydropterin diphosphate + 4-Aminobenzoate <=> Diphosphate + Dihydropteroate (R03067, EC 2.5.1.15). Catalysed by dihydropteroate synthase: folP.
11. Dihydropteroate <=> Dihydrofolate. ATP + Dihydropteroate + L-Glutamate <=> ADP + Orthophosphate + Dihydrofolate (R02237, EC 6.3.2.12, 6.3.2.17). Catalysed by dihydrofolate synthase / folylpolyglutamate synthase: K3721_16520.
12. Dihydrofolate <=> Tetrahydrofolate. Tetrahydrofolate + NAD+ <=> Dihydrofolate + NADH + H+ (R00936, EC 1.5.1.3). Catalysed by dihydrofolate reductase: K3721_06240. Alternatively: Tetrahydrofolate + NADP+ <=> Dihydrofolate + NADPH + H+ (R00939, EC 1.5.1.3). Catalysed by dihydrofolate reductase: K3721_06240.

Reaction sequence 62 (genes listed for only part of it)
1. Acetyl-CoA <=> Pyruvate. Reaction R01196 or R10866. No gene is listed for this step.

This pathway is Metabolic pathways - Leisingera caerulea.
KEGG pathway lcae01100
